Reactions with no subsystem in Johnsonella ignava (part 1 of 2)
Subsystem of 43995.0 (lanl/friendlyNets), a genome-scale metabolic model of Johnsonella ignava. It holds 212 reactions and 161 genes.

1. FACOAL160(ISO) (rxn05250_c0), EC 6.2.1.3
   fa6 + ATP + CoA → AMP + fa6coa + PPi  (cytosol)
   Genes: EHI56750.1

2. isohexadecanoyl-1-acylglycerol-3-phosphate O-acyltransferase (rxn10219_c0), EC 2.3.1.51
   1-isohexadecanoyl-sn-glycerol 3-phosphate + fa6coa → CoA + H+ + 1,2-diisohexadecanoyl-sn-glycerol 3-phosphate  (cytosol)
   Genes: EHI55649.1

3. isohexadecanoyl-phosphatidate cytidylyltransferase (rxn10225_c0), EC 2.7.7.41
   1,2-diisohexadecanoyl-sn-glycerol 3-phosphate + CTP → CDP-1,2-diisohexadecanoylglycerol + PPi + H+  (cytosol)
   Genes: EHI56439.1

4. isohexadecanoyl-CDPdiacylglycerol:sn-glycerol-3-phosphate 3-phosphatidyltransferase (rxn10264_c0), EC 2.7.8.5
   Glycerol-3-phosphate + CDP-1,2-diisohexadecanoylglycerol ⇌ Diisohexadecanoylphosphatidylglycerophosphate + CMP  (cytosol)
   Genes: EHI56059.1

5. DNA replication (rxn13783_c0)
   → DNA replication  (cytosol)
   Genes: (EHI56079.1 and EHI54824.1 and EHI56416.1 and EHI56111.1 and (EHI55186.1 or EHI56812.1 or EHI55173.1) and EHI56270.1 and EHI54828.1 and EHI56410.1 and EHI55861.1 and EHI55910.1 and EHI54829.1 and EHI56269.1 and EHI54825.1 and EHI56235.1 and EHI54600.1 and EHI55689.1) or EHI55025.1 or EHI56435.1

6. biomass (bio1)
   0.0251172 Phosphatidylglycerol dioctadecanoyl + 0.00309563 Stearoyllipoteichoic acid (n=24), linked, unsubstituted + 0.00719528 Sulfate + 0.00309563 Stearoyllipoteichoic acid (n=24), linked, glucose substituted + 0.0251172 phosphatidylethanolamine dioctadecanoyl + 0.00719528 Heme + 0.0251172 Stearoylcardiolipin (B. subtilis) + 0.00309563 Stearoyllipoteichoic acid (n=24), linked, N-acetyl-D-glucosamine + 0.00309563 tcam + 0.00719528 Ca2+ + 0.00719528 GSH + 0.00309563 Stearoyllipoteichoic acid (n=24), linked, D-alanine substituted + 0.00719528 Cl- + 0.0116907 dGTP + 0.00719528 S-Adenosyl-L-methionine + 0.409331 Glycine + 0.176189 L-Phenylalanine + RNA transcription + Protein biosynthesis + 0.00719528 Siroheme + 0.161028 L-Proline + 0.00719528 Calomide + 0.00719528 Mn2+ + 0.00719528 Tetrahydrofolate + 0.00719528 FAD + 0.0544956 L-Tryptophan + 0.0151845 TTP + 0.0424026 GTP + 0.00309563 glycerol teichoic acid (n=45), linked, unsubstituted + 0.11104 L-Tyrosine + 0.186842 L-Threonine + 0.267561 L-Alanine + 0.0261242 CTP + 0.261005 L-Glutamine + 41.2914 ATP + 0.00719528 NADP + 0.056954 L-Cysteine + 0.00719528 Fe2+ + 0.00719528 BIOT + 0.193398 L-Arginine + 0.00719528 Putrescine + 0.34746 L-Leucine + 0.00719528 UDP-N-acetylglucosamine + 0.00719528 CoA + 0.00719528 ACP + 0.00719528 Spermidine + 0.148326 L-Aspartate + 0.00719528 TPP + 0.00309563 glycerol teichoic acid (n=45), linked, D-ala substituted + 0.00719528 Mg + 0.00309563 Bactoprenyl diphosphate + 0.00719528 NAD + DNA replication + 0.261005 L-Glutamate + 0.00309563 Peptidoglycan polymer (n subunits) + 0.0151845 dATP + 0.00719528 FMN + 0.00719528 K+ + 0.216753 L-Serine + 0.00719528 Zn2+ + 0.00719528 Menaquinone 8 + 0.307716 L-Valine + 0.148326 L-Asparagine + 41.257 H+ + 0.0819482 L-Histidine + 0.113498 L-Methionine + 0.0116907 dCTP + 0.00719528 Riboflavin + 0.270429 L-Isoleucine + 0.0282247 UTP + 0.00719528 5-Methyltetrahydrofolate + 0.00719528 fe3 + 0.323695 L-Lysine + 0.00719528 10-Formyltetrahydrofolate + 0.00309563 glycerol teichoic acid (n=45), linked, glucose substituted + 0.00719528 Ubiquinone-8 + 0.00719528 Co2+ + 0.00719528 Cu2+ + 0.00719528 Pyridoxal phosphate + 0.00719528 2-Demethylmenaquinone 8 → Biomass + 0.00719528 Cobinamide + 41.2498 Phosphate + 0.00719528 apo-ACP + 0.00719528 Dimethylbenzimidazole + 41.257 ADP + 0.0123825 Peptidoglycan polymer (n-1 subunits) + 45.354 H2O + 0.184897 PPi  (cytosol)

7. Teichoic acid (glucose substituted) export (rxn10195_c0), EC 3.6.3.40
   Prenol-45n teichoic acid-glucose substituted + Peptidoglycan polymer (n-1 subunits) ⇌ glycerol teichoic acid (n=45), linked, glucose substituted + H+ + Undecaprenylphosphate  (cytosol)
   Genes: (EHI56487.1 or EHI56368.1) and EHI56369.1

8. Teichoic acid (unsubstituted) export (rxn10194_c0), EC 3.6.3.40
   Prenol-45n teichoic acid + Peptidoglycan polymer (n-1 subunits) ⇌ glycerol teichoic acid (n=45), linked, unsubstituted + H+ + Undecaprenylphosphate  (cytosol)
   Genes: (EHI56487.1 or EHI56368.1) and EHI56369.1

9. Teichoic acid (D-alanine substituted) export (rxn10196_c0), EC 3.6.3.40
   Prenol-45n teichoic acid-alanine substituted + Peptidoglycan polymer (n-1 subunits) ⇌ glycerol teichoic acid (n=45), linked, D-ala substituted + H+ + Undecaprenylphosphate  (cytosol)
   Genes: (EHI56487.1 or EHI56368.1) and EHI56369.1

10. Peptidoglycan subunit synthesis (rxn10199_c0)
   Undecaprenyl-diphospho-N-acetylmuramoyl--N-acetylglucosamine-L-ala-D-glu-meso-2-6-diaminopimeloyl-D-ala-D-ala + Peptidoglycan polymer (n-1 subunits) ⇌ Bactoprenyl diphosphate + Peptidoglycan polymer (n subunits)  (cytosol)
   Genes: EHI56190.1

11. aminopeptidase (rxn12637_c0), EC 3.4.13.18
   gly-asp-L + H2O ⇌ Glycine + L-Aspartate  (cytosol)
   Genes: EHI56577.1 or EHI56066.1

12. Gly-Phe aminopeptidase (rxn12846_c0), EC 3.4.11.2
   Gly-Phe + H2O ⇌ L-Phenylalanine + Glycine  (cytosol)
   Genes: EHI56577.1 or EHI56066.1

13. aminopeptidase (rxn12641_c0), EC 3.4.13.18
   H2O + L-alanylglycine ⇌ L-Alanine + Glycine  (cytosol)
   Genes: EHI56577.1 or EHI56066.1

14. Gly-Try aminopeptidase (rxn12847_c0), EC 3.4.11.2
   Gly-Tyr + H2O ⇌ L-Tyrosine + Glycine  (cytosol)
   Genes: EHI56577.1 or EHI56066.1

15. aminopeptidase (rxn12646_c0), EC 3.4.13.18
   Gly-Gln + H2O ⇌ Glycine + L-Glutamine  (cytosol)
   Genes: EHI56577.1 or EHI56066.1

16. Gly-Cys aminopeptidase (rxn12844_c0), EC 3.4.11.2
   Gly-Cys + H2O ⇌ Glycine + L-Cysteine  (cytosol)
   Genes: EHI56577.1 or EHI56066.1

17. methionyl aminopeptidase (rxn12634_c0)
   gly-glu-L + H2O ⇌ L-Glutamate + Glycine  (cytosol)
   Genes: EHI56577.1 or EHI56066.1

18. 10-Formyltetrahydrofolate:L-glutamate ligase (ADP-forming) (rxn01210_c0), EC 6.3.2.12, 6.3.2.17
   L-Glutamate + 10-Formyltetrahydrofolate + ATP → 10-Formyl-THF-L-glutamate + ADP + Phosphate + H+  (cytosol)
   Genes: EHI55428.1 and EHI55428.1

19. methionyl aminopeptidase (rxn12640_c0)
   H2O + ala-L-glu-L ⇌ L-Glutamate + L-Alanine  (cytosol)
   Genes: EHI56577.1 or EHI56066.1

20. methionyl aminopeptidase (rxn12644_c0)
   H2O + ala-L-Thr-L ⇌ L-Threonine + L-Alanine  (cytosol)
   Genes: EHI56577.1 or EHI56066.1

21. aminopeptidase (rxn12639_c0), EC 3.4.13.18
   Ala-Gln + H2O ⇌ L-Alanine + L-Glutamine  (cytosol)
   Genes: EHI56577.1 or EHI56066.1

22. aminopeptidase (rxn12633_c0), EC 3.4.13.18
   H2O + ala-L-asp-L ⇌ L-Alanine + L-Aspartate  (cytosol)
   Genes: EHI56577.1 or EHI56066.1

23. aminopeptidase (rxn12642_c0), EC 3.4.13.18
   Ala-His + H2O ⇌ L-Histidine + L-Alanine  (cytosol)
   Genes: EHI56577.1 or EHI56066.1

24. methionyl aminopeptidase (rxn12636_c0)
   met-L-ala-L + H2O + H+ ⇌ L-Alanine + L-Methionine  (cytosol)
   Genes: EHI56577.1 or EHI56066.1

25. aminopeptidase (rxn12635_c0), EC 3.4.13.18
   H2O + Gly-Met ⇌ Glycine + L-Methionine  (cytosol)
   Genes: EHI56577.1 or EHI56066.1

26. Gly-Leu aminopeptidase (rxn12845_c0), EC 3.4.11.2
   Gly-Leu + H2O ⇌ Glycine + L-Leucine  (cytosol)
   Genes: EHI56577.1 or EHI56066.1

27. methionyl aminopeptidase (rxn12645_c0)
   H2O + gly-asn-L ⇌ Glycine + L-Asparagine  (cytosol)
   Genes: EHI56577.1 or EHI56066.1

28. Lysophospholipase L1 (2-acylglycerophosphoethanolamine, n-C16:1) (periplasm) (rxn08807_c0), EC 3.1.1.5
   1-Acyl-sn-glycero-3-phosphoethanolamine hexadec-9-enoyl + H2O ⇌ Glycerophosphoethanolamine + hexadecenoate + H+  (cytosol)
   Genes: EHI56338.1

29. Lysophospholipase L2 (2-acylglycerophosphoethanolamine, n-C12:0) (rxn08838_c0), EC 3.1.1.5
   2-Acyl-sn-glycero-3-phosphoethanolamine dodecanoyl + H2O ⇌ H+ + Glycerophosphoethanolamine + ddca  (cytosol)
   Genes: EHI56338.1

30. Lysophospholipase L1 (2-acylglycerophosphoethanolamine, n-C18:1) (periplasm) (rxn08809_c0), EC 3.1.1.5
   L-2-Lysophosphatidylethanolamine + H2O ⇌ H+ + Glycerophosphoethanolamine + octadecenoate  (cytosol)
   Genes: EHI56338.1

31. Lysophospholipase L2 (2-acylglycerophosphoethanolamine, n-C16:0) (rxn08841_c0), EC 3.1.1.5
   2-Acyl-sn-glycero-3-phosphoethanolamine (n-C16:0) + H2O ⇌ Palmitate + H+ + Glycerophosphoethanolamine  (cytosol)
   Genes: EHI56338.1

32. Lysophospholipase L1 (2-acylglycerophosphotidate, n-C16:0) (periplasm) (rxn08799_c0), EC 3.1.1.5
   1-hexadecanoyl-sn-glycerol 3-phosphate + H2O ⇌ 2 H+ + Glycerol-3-phosphate + Palmitate  (cytosol)
   Genes: EHI56338.1

33. isopentadecanoyl-CDPdiacylglycerol:sn-glycerol-3-phosphate 3-phosphatidyltransferase (rxn10262_c0), EC 2.7.8.5
   Glycerol-3-phosphate + CDP-1,2-diisopentadecanoylglycerol ⇌ Diisopentadecanoylphosphatidylglycerophosphate + CMP  (cytosol)
   Genes: EHI56059.1

34. Lysophospholipase L2 (2-acylglycerophosphotidate, n-C12:0) (rxn08817_c0), EC 3.1.1.5
   2-dodecanoyl-sn-glycerol 3-phosphate + H2O ⇌ ddca + 2 H+ + Glycerol-3-phosphate  (cytosol)
   Genes: EHI56338.1

35. Lysophospholipase L1 (2-acylglycerophosphotidate, n-C12:0) (periplasm) (rxn08796_c0), EC 3.1.1.5
   1-dodecanoyl-sn-glycerol 3-phosphate + H2O ⇌ H+ + Glycerol-3-phosphate + ddca  (cytosol)
   Genes: EHI56338.1

36. Lysophospholipase L2 (2-acylglycerophosphotidate, n-C18:1) (rxn08823_c0), EC 3.1.1.5
   2-octadec-11-enoyl-sn-glycerol 3-phosphate + H2O ⇌ octadecenoate + 2 H+ + Glycerol-3-phosphate  (cytosol)
   Genes: EHI56338.1

37. Lysophospholipase L1 (2-acylglycerophosphotidate, n-C18:1) (periplasm) (rxn08802_c0), EC 3.1.1.5
   1-octadec-11-enoyl-sn-glycerol 3-phosphate + H2O ⇌ 2 H+ + Glycerol-3-phosphate + octadecenoate  (cytosol)
   Genes: EHI56338.1

38. anteisopentadecanoyl-CDPdiacylglycerol:sn-glycerol-3-phosphate 3-phosphatidyltransferase (rxn10263_c0), EC 2.7.8.5
   CDP-1,2-dianteisopentadecanoylglycerol + Glycerol-3-phosphate ⇌ Dianteisopentadecanoylphosphatidylglycerophosphate + CMP  (cytosol)
   Genes: EHI56059.1

39. Phosphatidylglycerol synthase (n-C16:0) (rxn09111_c0), EC 2.7.8.5
   CDP-1,2-dihexadecanoylglycerol + Glycerol-3-phosphate ⇌ Phosphatidylglycerophosphate dihexadecanoyl + CMP  (cytosol)
   Genes: EHI56059.1

40. Phosphatidylglycerol synthase (n-C18:1) (rxn09114_c0), EC 2.7.8.5
   CDP-1,2-dioctadec-11-enoylglycerol + Glycerol-3-phosphate ⇌ Phosphatidylglycerophosphate dioctadec-11-enoyl + CMP  (cytosol)
   Genes: EHI56059.1

41. Lysophospholipase L2 (2-acylglycerophosphotidate, n-C18:0) (rxn08822_c0), EC 3.1.1.5
   2-octadecanoyl-sn-glycerol 3-phosphate + H2O ⇌ ocdca + 2 H+ + Glycerol-3-phosphate  (cytosol)
   Genes: EHI56338.1

42. Lysophospholipase L1 (2-acylglycerophosphotidate, n-C18:0) (periplasm) (rxn08801_c0), EC 3.1.1.5
   H2O + 1-octadecanoyl-sn-glycerol 3-phosphate ⇌ H+ + Glycerol-3-phosphate + ocdca  (cytosol)
   Genes: EHI56338.1

43. Lysophospholipase L2 (2-acylglycerophosphotidate, n-C16:1) (rxn08821_c0), EC 3.1.1.5
   2-hexadec-9-enoyl-sn-glycerol 3-phosphate + H2O ⇌ 2 H+ + Glycerol-3-phosphate + hexadecenoate  (cytosol)
   Genes: EHI56338.1

44. glycerol-3-phosphate acyltransferase (C12:0) (rxn08546_c0), EC 2.3.1.15
   Glycerol-3-phosphate + Dodecanoyl-ACP → ACP + 1-dodecanoyl-sn-glycerol 3-phosphate  (cytosol)
   Genes: EHI54595.1

45. acyl-[acyl-carrier-protein] synthetase  (n-C16:1) (rxn08017_c0), EC 6.2.1.20
   ATP + ACP + hexadecenoate → Hexadecenoyl-ACP + PPi + AMP + 2 H+  (cytosol)
   Genes: EHI54595.1

46. 1-hexadec-7-enoyl-sn-glycerol 3-phosphate O-acyltransferase (n-C16:1) (rxn08087_c0), EC 2.3.1.51
   1-hexadec-9-enoyl-sn-glycerol 3-phosphate + H+ + Hexadecenoyl-ACP → ACP + 1,2-dihexadec-9-enoyl-sn-glycerol 3-phosphate  (cytosol)
   Genes: EHI55649.1

47. laurate-[acyl-carrier-protein] ligase (rxn08020_c0), EC 6.2.1.20
   ATP + ddca + ACP → PPi + AMP + H+ + Dodecanoyl-ACP  (cytosol)
   Genes: EHI54595.1

48. 1-tetradecanoyl-sn-glycerol 3-phosphate O-acyltransferase (n-C12:0) (rxn08083_c0), EC 2.3.1.51
   Dodecanoyl-ACP + H+ + 1-dodecanoyl-sn-glycerol 3-phosphate → 1,2-didodecanoyl-sn-glycerol 3-phosphate + ACP  (cytosol)
   Genes: EHI55649.1

49. acyl-[acyl-carrier-protein] synthetase  (n-C14:1) (rxn08015_c0), EC 6.2.1.20
   ATP + ACP + tetradecenoate → PPi + AMP + 2 H+ + Tetradecenoyl-ACP  (cytosol)
   Genes: EHI54595.1

50. 1-tetradec-7-enoyl-sn-glycerol 3-phosphate O-acyltransferase (n-C14:1) (rxn08085_c0), EC 2.3.1.51
   Tetradecenoyl-ACP + H+ + 1-tetradec-7-enoyl-sn-glycerol 3-phosphate → ACP + 1,2-ditetradec-7-enoyl-sn-glycerol 3-phosphate  (cytosol)
   Genes: EHI55649.1

51. CDP-diacylglycerol synthetase (n-C14:1) (rxn08308_c0), EC 2.7.7.41
   1,2-ditetradec-7-enoyl-sn-glycerol 3-phosphate + CTP → CDP-1,2-ditetradec-7-enoylglycerol + PPi + H+  (cytosol)
   Genes: EHI56439.1

52. Phosphatidylglycerol synthase (n-C14:1) (rxn09110_c0), EC 2.7.8.5
   Glycerol-3-phosphate + CDP-1,2-ditetradec-7-enoylglycerol ⇌ Phosphatidylglycerophosphate ditetradec-7-enoyl + CMP  (cytosol)
   Genes: EHI56059.1

53. glycerol-3-phosphate acyltransferase (C14:1) (rxn08548_c0), EC 2.3.1.15
   2 H+ + Glycerol-3-phosphate + Tetradecenoyl-ACP → ACP + 1-tetradec-7-enoyl-sn-glycerol 3-phosphate  (cytosol)
   Genes: EHI54595.1

54. Lysophospholipase L1 (2-acylglycerophosphotidate, n-C14:1) (periplasm) (rxn08798_c0), EC 3.1.1.5
   1-tetradec-7-enoyl-sn-glycerol 3-phosphate + H2O → tetradecenoate + 2 H+ + Glycerol-3-phosphate  (cytosol)
   Genes: EHI56338.1

55. Phosphatidylglycerol synthase (n-C18:0) (rxn09113_c0), EC 2.7.8.5
   Glycerol-3-phosphate + CDP-1,2-dioctadecanoylglycerol ⇌ Phosphatidylglycerophosphate dioctadecanoyl + CMP  (cytosol)
   Genes: EHI56059.1

56. phosphatidylglycerol phosphate phosphatase (n-C18:0) (rxn09106_c0), EC 3.1.3.27
   H2O + Phosphatidylglycerophosphate dioctadecanoyl → Phosphate + H+ + Phosphatidylglycerol dioctadecanoyl  (cytosol)

57. stearoyl-cardiolipin synthase (rxn10336_c0)
   2 Phosphatidylglycerol dioctadecanoyl → Glycerol + Stearoylcardiolipin (B. subtilis)  (cytosol)

58. Lysophospholipase L2 (2-acylglycerophosphotidate, n-C16:0) (rxn08820_c0), EC 3.1.1.5
   2-hexadecanoyl-sn-glycerol 3-phosphate + H2O ⇌ 2 H+ + Glycerol-3-phosphate + Palmitate  (cytosol)
   Genes: EHI56338.1

59. Lysophospholipase L2 (2-acylglycerophosphotidate, n-C14:0) (rxn08818_c0), EC 3.1.1.5
   2-tetradecanoyl-sn-glycerol 3-phosphate + H2O ⇌ 2 H+ + Glycerol-3-phosphate + Myristic acid  (cytosol)
   Genes: EHI56338.1

60. Glycerophosphodiester phosphodiesterase (Glycerophosphoserine) (rxn08668_c0), EC 3.1.4.46
   Glycerophosphoserine + H2O ⇌ L-Serine + H+ + Glycerol-3-phosphate  (cytosol)
   Genes: EHI55735.1

61. Phosphatidylserine syntase (n-C18:0) (rxn09210_c0), EC 2.7.8.8
   L-Serine + CDP-1,2-dioctadecanoylglycerol → CMP + 2 H+ + phosphatidylserine dioctadecanoyl  (cytosol)

62. Phosphatidylserine decarboxylase (n-C18:0) (rxn09202_c0), EC 4.1.1.65
   phosphatidylserine dioctadecanoyl + 2 H+ → CO2 + phosphatidylethanolamine dioctadecanoyl  (cytosol)

63. anteisoheptadecanoyl-CDPdiacylglycerol:sn-glycerol-3-phosphate 3-phosphatidyltransferase (rxn10260_c0), EC 2.7.8.5
   Glycerol-3-phosphate + CDP-1,2-dianteisoheptadecanoylglycerol ⇌ Dianteisoheptadecanoylphosphatidylglycerophosphate + CMP  (cytosol)
   Genes: EHI56059.1

64. Phosphatidylglycerol synthase (n-C14:0) (rxn09109_c0), EC 2.7.8.5
   CDP-1,2-ditetradecanoylglycerol + Glycerol-3-phosphate ⇌ Phosphatidylglycerophosphate ditetradecanoyl + CMP  (cytosol)
   Genes: EHI56059.1

65. isoheptadecanoyl-CDPdiacylglycerol:sn-glycerol-3-phosphate 3-phosphatidyltransferase (rxn10259_c0), EC 2.7.8.5
   CDP-1,2-diisoheptadecanoylglycerol + Glycerol-3-phosphate ⇌ Diisoheptadecanoylphosphatidylglycerophosphate + CMP  (cytosol)
   Genes: EHI56059.1

66. glycerol-3-phosphate acyltransferase (C16:0) (rxn08549_c0), EC 2.3.1.15
   2 H+ + Glycerol-3-phosphate + Palmitoyl-ACP → ACP + 1-hexadecanoyl-sn-glycerol 3-phosphate  (cytosol)
   Genes: EHI54595.1

67. 1-hexadecanoyl-sn-glycerol 3-phosphate O-acyltransferase (n-C16:0) (rxn08086_c0), EC 2.3.1.51
   Palmitoyl-ACP + H+ + 1-hexadecanoyl-sn-glycerol 3-phosphate → 1,2-dihexadecanoyl-sn-glycerol 3-phosphate + ACP  (cytosol)
   Genes: EHI55649.1

68. CDP-diacylglycerol synthetase (n-C16:0) (rxn08309_c0), EC 2.7.7.41
   CTP + 1,2-dihexadecanoyl-sn-glycerol 3-phosphate → PPi + H+ + CDP-1,2-dihexadecanoylglycerol  (cytosol)
   Genes: EHI56439.1

69. palmitoyl-1-acylglycerol-3-phosphate O-acyltransferase (rxn10211_c0), EC 2.3.1.51
   Palmitoyl-CoA + 1-hexadecanoyl-sn-glycerol 3-phosphate → CoA + 1,2-dihexadecanoyl-sn-glycerol 3-phosphate  (cytosol)
   Genes: EHI55649.1

70. Lysophospholipase L1 (2-acylglycerophosphotidate, n-C16:1) (periplasm) (rxn08800_c0), EC 3.1.1.5
   H2O + 1-hexadec-9-enoyl-sn-glycerol 3-phosphate ⇌ 2 H+ + Glycerol-3-phosphate + hexadecenoate  (cytosol)
   Genes: EHI56338.1

71. isotetradecanoyl-CDPdiacylglycerol:sn-glycerol-3-phosphate 3-phosphatidyltransferase (rxn10261_c0), EC 2.7.8.5
   Glycerol-3-phosphate + CDP-1,2-diisotetradecanoylglycerol ⇌ Diisotetradecanoylphosphatidylglycerophosphate + CMP  (cytosol)
   Genes: EHI56059.1

72. Lysophospholipase L1 (2-acylglycerophosphotidate, n-C14:0) (periplasm) (rxn08797_c0), EC 3.1.1.5
   H2O + 1-tetradecanoyl-sn-glycerol 3-phosphate ⇌ H+ + Glycerol-3-phosphate + Myristic acid  (cytosol)
   Genes: EHI56338.1

73. Phosphatidylglycerol synthase (n-C12:0) (rxn09108_c0), EC 2.7.8.5
   Glycerol-3-phosphate + CDP-1,2-didodecanoylglycerol ⇌ Phosphatidylglycerophosphate didodecanoyl + CMP  (cytosol)
   Genes: EHI56059.1

74. Phosphatidylglycerol synthase (n-C16:1) (rxn09112_c0), EC 2.7.8.5
   Glycerol-3-phosphate + CDP-1,2-dihexadec-9-enoylglycerol ⇌ Phosphatidylglycerophosphate dihexadec-9-enoyl + CMP  (cytosol)
   Genes: EHI56059.1

75. Lysophospholipase L2 (2-acylglycerophosphoethanolamine, n-C14:0) (rxn08839_c0), EC 3.1.1.5
   2-Acyl-sn-glycero-3-phosphoethanolamine tetradecanoyl + H2O ⇌ Myristic acid + H+ + Glycerophosphoethanolamine  (cytosol)
   Genes: EHI56338.1

76. Lysophospholipase L2 (2-acylglycerophosphoethanolamine, n-C18:1) (rxn08844_c0), EC 3.1.1.5
   2-Acyl-sn-glycero-3-phosphoethanolamine octadec-11-enoyl + H2O ⇌ H+ + Glycerophosphoethanolamine + octadecenoate  (cytosol)
   Genes: EHI56338.1

77. Lysophospholipase L2 (2-acylglycerophosphoethanolamine, n-C18:0) (rxn08843_c0), EC 3.1.1.5
   2-Acyl-sn-glycero-3-phosphoethanolamine (n-C18:0) + H2O ⇌ H+ + Glycerophosphoethanolamine + ocdca  (cytosol)
   Genes: EHI56338.1

78. Lysophospholipase L1 (2-acylglycerophosphoethanolamine, n-C14:0) (periplasm) (rxn08804_c0), EC 3.1.1.5
   1-Acyl-sn-glycero-3-phosphoethanolamine tetradecanoyl + H2O ⇌ H+ + Glycerophosphoethanolamine + Myristic acid  (cytosol)
   Genes: EHI56338.1

79. Lysophospholipase L1 (2-acylglycerophosphoethanolamine, n-C12:0) (periplasm) (rxn08803_c0), EC 3.1.1.5
   1-Acyl-sn-glycero-3-phosphoethanolamine dodecanoyl + H2O ⇌ H+ + Glycerophosphoethanolamine + ddca  (cytosol)
   Genes: EHI56338.1

80. Lysophospholipase L1 (2-acylglycerophosphoethanolamine, n-C16:0) (periplasm) (rxn08806_c0), EC 3.1.1.5
   1-Acyl-sn-glycero-3-phosphoethanolamine hexadecanoyl + H2O ⇌ H+ + Palmitate + Glycerophosphoethanolamine  (cytosol)
   Genes: EHI56338.1

81. Lysophospholipase L1 (2-acylglycerophosphoglycerol, n-C16:0) (periplasm) (rxn08813_c0), EC 3.1.1.5
   1-Acyl-sn-glycero-3-phosphoglycerol hexadecanoyl + H2O ⇌ H+ + Palmitate + Glycerophosphoglycerol  (cytosol)
   Genes: EHI56338.1

82. Lysophospholipase L2 (2-acylglycerophosphoglycerol, n-C16:0) (rxn08848_c0), EC 3.1.1.5
   2-Acyl-sn-glycero-3-phosphoglycerol hexadecanoyl + H2O ⇌ H+ + Palmitate + Glycerophosphoglycerol  (cytosol)
   Genes: EHI56338.1

83. Glycerophosphodiester phosphodiesterase (Glycerophosphoglycerol) (rxn08669_c0), EC 3.1.4.46
   Glycerophosphoglycerol + H2O → Glycerol + H+ + Glycerol-3-phosphate  (cytosol)
   Genes: EHI55735.1

84. Lysophospholipase L1 (2-acylglycerophosphoglycerol, n-C16:1) (periplasm) (rxn08814_c0), EC 3.1.1.5
   1-Acyl-sn-glycero-3-phosphoglycerol hexadec-9-enoyl + H2O ⇌ H+ + Glycerophosphoglycerol + hexadecenoate  (cytosol)
   Genes: EHI56338.1

85. Lysophospholipase L2 (2-acylglycerophosphoglycerol, n-C12:0) (rxn08845_c0), EC 3.1.1.5
   2-Acyl-sn-glycero-3-phosphoglycerol dodecanoyl + H2O ⇌ H+ + ddca + Glycerophosphoglycerol  (cytosol)
   Genes: EHI56338.1

86. Lysophospholipase L1 (2-acylglycerophosphoglycerol, n-C12:0) (periplasm) (rxn08810_c0), EC 3.1.1.5
   1-Acyl-sn-glycero-3-phosphoglycerol dodecanoyl + H2O ⇌ H+ + ddca + Glycerophosphoglycerol  (cytosol)
   Genes: EHI56338.1

87. Lysophospholipase L1 (2-acylglycerophosphoglycerol, n-C18:0) (periplasm) (rxn08815_c0), EC 3.1.1.5
   1-Acyl-sn-glycero-3-phosphoglycerol octadecanoyl + H2O ⇌ H+ + ocdca + Glycerophosphoglycerol  (cytosol)
   Genes: EHI56338.1

88. Lysophospholipase L2 (2-acylglycerophosphoglycerol, n-C18:0) (rxn08850_c0), EC 3.1.1.5
   2-Acyl-sn-glycero-3-phosphoglycerol octadecanoyl + H2O ⇌ H+ + ocdca + Glycerophosphoglycerol  (cytosol)
   Genes: EHI56338.1

89. Lysophospholipase L1 (2-acylglycerophosphoglycerol, n-C14:1) (periplasm) (rxn08812_c0), EC 3.1.1.5
   1-Acyl-sn-glycero-3-phosphoglycerol tetradec-7-enoyl + H2O ⇌ H+ + Glycerophosphoglycerol + tetradecenoate  (cytosol)
   Genes: EHI56338.1

90. Lysophospholipase L2 (2-acylglycerophosphoglycerol, n-C14:0) (rxn08846_c0), EC 3.1.1.5
   2-Acyl-sn-glycero-3-phosphoglycerol tetradecanoyl + H2O ⇌ H+ + Glycerophosphoglycerol + Myristic acid  (cytosol)
   Genes: EHI56338.1

91. Lysophospholipase L2 (2-acylglycerophosphoglycerol, n-C18:1) (rxn08851_c0), EC 3.1.1.5
   2-Acyl-sn-glycero-3-phosphoglycerol octadec-11-enoyl + H2O ⇌ H+ + Glycerophosphoglycerol + octadecenoate  (cytosol)
   Genes: EHI56338.1

92. Lysophospholipase L1 (2-acylglycerophosphoglycerol, n-C14:0) (periplasm) (rxn08811_c0), EC 3.1.1.5
   1-Acyl-sn-glycero-3-phosphoglycerol tetradecanoyl + H2O ⇌ H+ + Glycerophosphoglycerol + Myristic acid  (cytosol)
   Genes: EHI56338.1

93. Lysophospholipase L1 (2-acylglycerophosphoglycerol, n-C18:1) (periplasm) (rxn08816_c0), EC 3.1.1.5
   1-Acyl-sn-glycero-3-phosphoglycerol octadec-11-enoyl + H2O ⇌ H+ + Glycerophosphoglycerol + octadecenoate  (cytosol)
   Genes: EHI56338.1

94. Lysophospholipase L2 (2-acylglycerophosphoglycerol, n-C16:1) (rxn08849_c0), EC 3.1.1.5
   2-Acyl-sn-glycero-3-phosphoglycerol hexadec-9-enoyl + H2O ⇌ H+ + Glycerophosphoglycerol + hexadecenoate  (cytosol)
   Genes: EHI56338.1

95. fatty-acid--CoA ligase (hexadecenoate), peroxisomal (rxn09450_c0)
   ATP + CoA + hexadecenoate → Hexadecenoyl-CoA + PPi + AMP  (cytosol)
   Genes: EHI56750.1

96. Lysophospholipase L2 (2-acylglycerophosphoethanolamine, n-C16:1) (rxn08842_c0), EC 3.1.1.5
   2-Acyl-sn-glycero-3-phosphoethanolamine hexadec-9-enoyl + H2O ⇌ H+ + Glycerophosphoethanolamine + hexadecenoate  (cytosol)
   Genes: EHI56338.1

97. Lysophospholipase L1 (2-acylglycerophosphoethanolamine, n-C14:1) (periplasm) (rxn08805_c0), EC 3.1.1.5
   1-Acyl-sn-glycero-3-phosphoethanolamine tetradec-7-enoyl + H2O ⇌ H+ + Glycerophosphoethanolamine + tetradecenoate  (cytosol)
   Genes: EHI56338.1

98. fatty-acid--CoA ligase (octadecenoate) (rxn09448_c0)
   ATP + CoA + octadecenoate → Octadecenoyl-CoA + PPi + AMP  (cytosol)
   Genes: EHI56750.1

99. CDP-diacylglycerol synthetase (n-C12:0) (rxn08306_c0), EC 2.7.7.41
   CTP + 1,2-didodecanoyl-sn-glycerol 3-phosphate → CDP-1,2-didodecanoylglycerol + PPi + H+  (cytosol)
   Genes: EHI56439.1

100. CDP-diacylglycerol synthetase (n-C16:1) (rxn08310_c0), EC 2.7.7.41
   1,2-dihexadec-9-enoyl-sn-glycerol 3-phosphate + CTP → CDP-1,2-dihexadec-9-enoylglycerol + PPi + H+  (cytosol)
   Genes: EHI56439.1